One subsystem of AGORA2 Staphylococcus epidermidis NIHLM061, a genome-scale metabolic model of Staphylococcus epidermidis NIHLM061, version 2.01: 3 reactions and 3 genes.

reaction | equation | compartment | EC | gene rule | PMID
ATP:(R)-Glycerate 3-Phosphotransferase Ec:2.7.1.31 | ATP + D-glycerate => 3-Phospho-D-glycerate + ADP + proton | cytosol | 2.7.1.31 | HMPREF9990_RS02870 or HMPREF9990_RS05525 | -
Isocitrate:NADP+ Oxidoreductase (Decarboxylating) Ec:1.1.1.42 | Isocitrate + Nicotinamide adenine dinucleotide phosphate <=> oxalatosuccinate(3-) + proton + Nicotinamide adenine dinucleotide phosphate - reduced | cytosol | 1.1.1.42 | HMPREF9990_RS09685 | -
Oxalosuccinate:NADP+ Oxidoreductase (Decarboxylating) Ec:1.1.1.42 | oxalatosuccinate(3-) + proton => 2-Oxoglutarate + Carbon dioxide | cytosol | 1.1.1.42 | HMPREF9990_RS09685 | -

Genes: HMPREF9990_RS09685, HMPREF9990_RS02870, HMPREF9990_RS05525

Subsystem: Unassigned